AGORA2 Campylobacter jejuni subsp jejuni RB922: Biotin metabolism
Organism: Campylobacter jejuni subsp jejuni RB922
7 reactions and 9 genes.

reaction | equation | compartment | EC | gene rule | PMID
8-amino-7-oxononanoate synthase | L-alanine + H+ + Pimeloyl-CoA ⇌ 8-Amino-7-oxononanoate + CO2 + CoA | cytosol | 2.3.1.47 | WP_002816245.1 or CJMHH2_RS05645 | -
adenosylmethionine-8-amino-7-oxononanoate transaminase | 8-Amino-7-oxononanoate + S-Adenosyl-L-methionine ⇌ S-Adenosyl-4-methylthio-2-oxobutanoate + 7,8-Diaminononanoate | cytosol | 2.6.1.62 | CJMHH2_RS05650 | -
dethiobiotin synthase | ATP + CO2 + 7,8-Diaminononanoate → ADP + Dethiobiotin + 3 H+ + phosphate | cytosol | 6.3.3.3 | CJMHH2_RS05655 | -
Biotin synthase | S-Adenosyl-L-methionine + Dethiobiotin + Sulfur → Biotin + 5-Deoxyadenosine + H+ + L-methionine | cytosol | 2.8.1.6 | WP_002851400.1 or CJMHH2_RS00270 | -
Biotin sulfoxide reductase | d-biotin d-sulfoxide + H+ + NADH → Biotin + H2O + NAD+ | cytosol | 1.-.-.- | CJMHH2_RS05440 | -
Biotin sulfoxide reductase | d-biotin d-sulfoxide + H+ + NADPH → Biotin + H2O + NADP+ | cytosol | 1.-.-.- | CJMHH2_RS05440 | -
biotin-carboxyl-carrier-protein:carbon-dioxide ligase (ADP-forming) | Holocarboxylase (biotin covalent bound to Lys residue of apoC) + ATP + Bicarbonate → ADP + Carboxybiotin-carboxyl-carrier protein + H+ + phosphate | cytosol | - | CJMHH2_RS04750 and unknown genes and CJMHH2_RS04745 | -

Genes: CJMHH2_RS05650, WP_002816245.1, CJMHH2_RS05645, CJMHH2_RS05440, CJMHH2_RS04750, CJMHH2_RS04745, WP_002851400.1, CJMHH2_RS00270, CJMHH2_RS05655